One subsystem of 1262929.0 (lanl/friendlyNets), a genome-scale metabolic model of Prevotella sp. CAG:520: 13 reactions and 9 genes.
The model file names no subsystems; reactions are grouped by the subsystem or pathway that their identifiers have in BiGG, VMH, KEGG or MetaCyc, so a group may be only a fragment of its pathway.

1. Methylthioadenosine methylthioribohydrolase, EC 3.2.2.16, 3.2.2.9
   5-Methylthioadenosine + H2O ⇌ Adenine + 5-Methylthio-D-ribose  (cytosol)
   Genes: CDB04091.1 and CDB04091.1

2. S-Adenosyl-L-homocysteine homocysteinylribohydrolase, EC 3.2.2.9
   S-Adenosyl-homocysteine + H2O ⇌ Adenine + S-Ribosylhomocysteine  (cytosol)
   Genes: CDB04091.1

3. O-acetyl-L-homoserine:hydrogen sulfide S-(3-amino-3-carboxypropyl)transferase, EC 2.5.1.49, 4.2.99.10
   H2S + O-Acetyl-L-homoserine → Acetate + Homocysteine  (cytosol)
   Genes: CDB05291.1 or CDB04431.1

4. 5-Methyltetrahydrofolate:L-homocysteine S-methyltransferase, EC 2.1.1.13
   Homocysteine + 5-Methyltetrahydrofolate ⇌ L-Methionine + Tetrahydrofolate  (cytosol)
   Genes: CDB04262.1 or CDB05235.1

5. ATP:L-methionine S-adenosyltransferase, EC 2.5.1.6
   L-Methionine + H2O + ATP → S-Adenosyl-L-methionine + Phosphate + PPi + H+  (cytosol)
   Genes: CDB05552.1

6. L-methionine:oxidized-thioredoxin S-oxidoreductase, EC 1.8.4.13, 1.8.4.14
   H2O + L-Methionine + trdox ⇌ L-Methionine S-oxide + trdrd  (cytosol)
   Genes: CDB04492.1

7. O-acetyl-L-homoserine acetate-lyase (L-homocysteine forming)
   H2S2O3 + O-Acetyl-L-homoserine + trdrd → Sulfite + Acetate + H+ + Homocysteine + trdox  (cytosol)
   Genes: CDB05291.1 or CDB04431.1

8. Succinyl-CoA:L-homoserine O-succinyltransferase, EC 2.3.1.46
   Succinyl-CoA + L-Homoserine → CoA + O-Succinyl-L-homoserine  (cytosol)
   Genes: CDB05064.1

9. O4-succinyl-L-homoserine:hydrogen sulfide S-(3-amino-3-carboxypropyl)transferase, EC 2.5.1.-, 2.5.1.48
   H2S + O-Succinyl-L-homoserine → Succinate + Homocysteine  (cytosol)
   Genes: CDB05291.1 or CDB04431.1

10. O-Succinyl-L-homoserine succinate-lyase (adding cysteine), EC 2.5.1.48, 4.2.99.9
   L-Cysteine + O-Succinyl-L-homoserine ⇌ (2R)-2-azaniumyl-4-{[(2R)-2-azaniumyl-2-carboxylatoethyl]sulfanyl}butanoate + Succinate + H+  (cytosol)
   Genes: CDB05291.1 or CDB04431.1

11. Glutathione:L-cystine oxidoreductase, EC 1.8.4.4
   L-Cystine + 2 GSH → 2 L-Cysteine + Oxidized glutathione  (cytosol)

12. L-Cysteine:2-oxoglutarate aminotransferase, EC 2.6.1.1, 2.6.1.3
   2-Oxoglutarate + L-Cysteine ⇌ Mercaptopyruvate + L-Glutamate  (cytosol)
   Genes: CDB03906.1

13. S-Adenosyl-L-homocysteine hydrolase, EC 3.3.1.1
   H2O + S-Adenosyl-homocysteine → Homocysteine + Adenosine  (cytosol)

Subsystem: Cysteine and methionine metabolism